One subsystem of bin61.mdl (vicru93/Community-scale-metabolic-modelling-in-AD), a genome-scale metabolic model of an organism or community that the file does not name: 19 reactions and 19 genes.
The model file names no subsystems; reactions are grouped by the subsystem or pathway that their identifiers have in BiGG, VMH, KEGG or MetaCyc, so a group may be only a fragment of its pathway.

1. acetyl-CoA:L-serine O-acetyltransferase, EC 2.3.1.30
   Acetyl-CoA + L-Serine -> CoA + O-Acetyl-L-serine  (cytosol)
   Genes: bin61.fa_assembly.RAST.CDS.64 and bin61.fa_assembly.RAST.CDS.64_mRNA

2. O3-acetyl-L-serine:hydrogen-sulfide 2-amino-2-carboxyethyltransferase, EC 2.5.1.65, 2.5.1.47
   H2S + O-Acetyl-L-serine -> Acetate + L-Cysteine  (cytosol)
   Genes: bin61.fa_assembly.RAST.CDS.13_mRNA and bin61.fa_assembly.RAST.CDS.13

3. L-Cysteine:2-oxoglutarate aminotransferase, EC 2.6.1.3, 2.6.1.1
   2-Oxoglutarate + L-Cysteine <-> L-Glutamate + Mercaptopyruvate  (cytosol)
   Genes: bin61.fa_assembly.RAST.CDS.521 and bin61.fa_assembly.RAST.CDS.521_mRNA and bin61.fa_assembly.RAST.CDS.157

4. L-Cysteate:2-oxoglutarate aminotransferase, EC 2.6.1.1
   2-Oxoglutarate + L-Cysteate <-> L-Glutamate + 3-Sulfopyruvate  (cytosol)
   Genes: bin61.fa_assembly.RAST.CDS.521 and bin61.fa_assembly.RAST.CDS.521_mRNA and bin61.fa_assembly.RAST.CDS.157

5. (R)-2-hydroxyacid:NAD+ oxidoreductase, EC 1.1.1.272, 1.1.1.337
   NAD + (2R)-3-Sulfolactate <-> NADH + H+ + 3-Sulfopyruvate  (cytosol)
   Genes: bin61.fa_assembly.RAST.CDS.1382_mRNA and bin61.fa_assembly.RAST.CDS.1382

6. O-Succinyl-L-homoserine succinate-lyase (adding cysteine), EC 4.2.99.9, 2.5.1.48
   L-Cysteine + O-Succinyl-L-homoserine -> Succinate + H+ + (2R)-2-azaniumyl-4-{[(2R)-2-azaniumyl-2-carboxylatoethyl]sulfanyl}butanoate  (cytosol)
   Genes: bin61.fa_assembly.RAST.CDS.458

7. O-acetyl-L-homoserine:hydrogen sulfide S-(3-amino-3-carboxypropyl)transferase, EC 4.2.99.10, 2.5.1.49
   H2S + O-Acetyl-L-homoserine -> Acetate + Homocysteine  (cytosol)
   Genes: bin61.fa_assembly.RAST.CDS.458

8. 5-Methyltetrahydrofolate:L-homocysteine S-methyltransferase, EC 2.1.1.13
   Homocysteine + 5-Methyltetrahydrofolate <-> L-Methionine + Tetrahydrofolate  (cytosol)
   Genes: bin61.fa_assembly.RAST.CDS.861_mRNA and bin61.fa_assembly.RAST.CDS.861

9. ATP:L-methionine S-adenosyltransferase, EC 2.5.1.6
   H2O + ATP + L-Methionine -> Phosphate + PPi + S-Adenosyl-L-methionine + H+  (cytosol)
   Genes: bin61.fa_assembly.RAST.CDS.1076_mRNA and bin61.fa_assembly.RAST.CDS.1076

10. S-adenosyl-L-methionine carboxy-lyase [(5-deoxy-5-adenosyl)(3-aminopropyl)methylsulfonium-forming], EC 4.1.1.50
   S-Adenosyl-L-methionine + H+ -> CO2 + S-Adenosylmethioninamine  (cytosol)

11. S-Adenosylmethioninamine:putrescine 3-aminopropyltransferase, EC 2.5.1.16
   S-Adenosylmethioninamine + Putrescine -> H+ + 5-Methylthioadenosine + Spermidine  (cytosol)

12. S-adenosyl-L-methionine methylthioadenosine-lyase (1-aminocyclopropane-1-carboxylate-forming), EC 4.4.1.14
   5-Methylthioadenosine + H+ + 1-Aminocyclopropane-1-carboxylate -> S-Adenosyl-L-methionine  (cytosol)

13. L-methionine:oxidized-thioredoxin S-oxidoreductase, EC 1.8.4.14, 1.8.4.13
   H2O + L-Methionine + trdox <-> L-Methionine S-oxide + trdrd  (cytosol)
   Genes: bin61.fa_assembly.RAST.CDS.1124 and bin61.fa_assembly.RAST.CDS.1124_mRNA

14. O-acetyl-L-homoserine acetate-lyase (L-homocysteine forming)
   H2S2O3 + O-Acetyl-L-homoserine + trdrd -> Acetate + H+ + Sulfite + Homocysteine + trdox  (cytosol)
   Genes: bin61.fa_assembly.RAST.CDS.458

15. Succinyl-CoA:L-homoserine O-succinyltransferase, EC 2.3.1.46
   Succinyl-CoA + L-Homoserine -> CoA + O-Succinyl-L-homoserine  (cytosol)
   Genes: bin61.fa_assembly.RAST.CDS.459_mRNA and bin61.fa_assembly.RAST.CDS.459

16. O4-succinyl-L-homoserine:hydrogen sulfide S-(3-amino-3-carboxypropyl)transferase, EC 2.5.1.-, 2.5.1.48
   H2S + O-Succinyl-L-homoserine -> Succinate + Homocysteine  (cytosol)
   Genes: bin61.fa_assembly.RAST.CDS.458

17. O-Succinyl-L-homoserine succinate-lyase (deaminating; 2-oxobutanoate-forming), EC 4.3.1.-, 2.5.1.48
   H2O + O-Succinyl-L-homoserine -> NH3 + Succinate + H+ + 2-Oxobutyrate  (cytosol)

18. S-(5-deoxy-D-ribos-5-yl)-L-homocysteine homocysteine-lyase[(4S)-4,5-dihydroxypentan-2,3-dione-forming], EC 4.4.1.21
   S-Ribosylhomocysteine -> Homocysteine + N-(3-Oxododecanoyl)homoserine lactone  (cytosol)
   Genes: bin61.fa_assembly.RAST.CDS.250

19. S-Adenosyl-L-homocysteine hydrolase, EC 3.3.1.1
   H2O + S-Adenosyl-homocysteine -> Homocysteine + Adenosine  (cytosol)

Genes: bin61.fa_assembly.RAST.CDS.64, bin61.fa_assembly.RAST.CDS.64_mRNA, bin61.fa_assembly.RAST.CDS.13_mRNA, bin61.fa_assembly.RAST.CDS.13, bin61.fa_assembly.RAST.CDS.458, bin61.fa_assembly.RAST.CDS.1076_mRNA, bin61.fa_assembly.RAST.CDS.1076, bin61.fa_assembly.RAST.CDS.521, bin61.fa_assembly.RAST.CDS.521_mRNA, bin61.fa_assembly.RAST.CDS.157, bin61.fa_assembly.RAST.CDS.1124, bin61.fa_assembly.RAST.CDS.1124_mRNA, bin61.fa_assembly.RAST.CDS.861_mRNA, bin61.fa_assembly.RAST.CDS.861, bin61.fa_assembly.RAST.CDS.1382_mRNA, bin61.fa_assembly.RAST.CDS.1382, bin61.fa_assembly.RAST.CDS.459_mRNA, bin61.fa_assembly.RAST.CDS.459, bin61.fa_assembly.RAST.CDS.250

Subsystem: Cysteine and methionine metabolism